EICOSANOID METABOLISM in an organism or community that the file does not name
Subsystem of eciCHO3595_unblocked (LewisLabUCSD/iCHO3K), a genome-scale metabolic model of an organism or community that the file does not name. It holds 63 reactions and 42 genes.
The model file names no subsystems; reactions are grouped by the subsystem or pathway that their identifiers have in BiGG, VMH, KEGG or MetaCyc, so a group may be only a fragment of its pathway.

1. Arachidonate 12-lipoxygenase
   o2 + arachidonic acid -> 12(S)-HPETE  (cytosol)
   Genes: G_100764620

2. Arachidonate 15-lipoxygenase, EC 1.13.11.33
   o2 + arachidonic acid -> 15-hydroperoxyeicosatetraenoic acid  (cytosol)
   Genes: G_100764916 or G_100754473

3. Arachidonate 5-lipoxygenase, EC 1.13.11.34
   o2 + arachidonic acid -> 5-hydroperoxy-6-trans-8,11,14-cis-eicosatetraenoate  (cytosol)
   Genes: G_100772492

4. Arachidonate 5-lipoxygenase, EC 1.13.11.34
   5-hydroperoxy-6-trans-8,11,14-cis-eicosatetraenoate -> h2o + leukotriene a4 cytosol  (cytosol)
   Genes: G_100772492

5. Leukotriene A-4 hydrolase, EC 3.3.2.6
   h2o + leukotriene a4 cytosol -> 5,12-dihydroxy-6,8,10,14-eicosatetraenoic acid  (cytosol)
   Genes: G_100753500

6. RE3010
   nicotinamide adenine dinucleotide + 5,12-dihydroxy-6,8,10,14-eicosatetraenoic acid <-> proton + nicotinamide adenine dinucleotide - reduced + 12-oxo-leukotriene b4  (cytosol)
   Genes: G_100689020 or G_100752270 or G_100689019 or G_100689021

7. RE3430
   proton + nicotinamide adenine dinucleotide phosphate - reduced + 12-oxo-leukotriene b4 <-> nicotinamide adenine dinucleotide phosphate + 10,11-dihydro-12-oxo-ltb4  (cytosol)

8. RE3432
   proton + nicotinamide adenine dinucleotide phosphate - reduced + 10,11-dihydro-12-oxo-ltb4 <-> nicotinamide adenine dinucleotide phosphate + 10,11-dihydro-leukotriene b4  (cytosol)
   Genes: G_100689020 or G_100752270 or G_100689019 or G_100689021

9. RE3431
   10,11-dihydro-leukotriene b4 <-> 10,11-dihydro-12-epi-leukotriene b4  (cytosol)

10. RE3434
   proton + o2 + nicotinamide adenine dinucleotide phosphate - reduced + 10,11-dihydro-12-epi-leukotriene b4 -> h2o + nicotinamide adenine dinucleotide phosphate + 20-oh-10,11-dihydro-leukotriene b4  (cytosol)

11. RE3436
   proton + o2 + nicotinamide adenine dinucleotide phosphate - reduced + 20-oh-10,11-dihydro-leukotriene b4 -> h2o + nicotinamide adenine dinucleotide phosphate + 10,11-dihydro-20-dihydroxy-ltb4  (cytosol)

12. RE3435
   proton + o2 + nicotinamide adenine dinucleotide phosphate - reduced + 10,11-dihydro-20-dihydroxy-ltb4 -> h2o + nicotinamide adenine dinucleotide phosphate + 10,11-dihydro-20-trihydroxy-leukotriene b4  (cytosol)

13. RE3437
   10,11-dihydro-20-trihydroxy-leukotriene b4 <-> proton + h2o + 20-cooh-10,11-dihydro-ltb4  (cytosol)

14. RE3597
   proton + nicotinamide adenine dinucleotide phosphate - reduced + w-carboxy leukotriene b4 <-> nicotinamide adenine dinucleotide phosphate + 20-cooh-10,11-dihydro-ltb4  (cytosol)

15. Prostaglandin-Endoperoxide Synthase
   2 o2 + arachidonic acid -> prostaglandin-g2  (endoplasmic reticulum)
   Genes: G_100751220 or G_100770867

16. Prostaglandin-Endoperoxide Synthase
   2 proton + prostaglandin-g2 -> h2o + prostaglandin h2  (endoplasmic reticulum)
   Genes: G_100751220 or G_100770867

17. Prostaglandin I2 synthase, EC 5.3.99.4
   prostaglandin h2 <-> prostaglandin i2  (endoplasmic reticulum)
   Genes: G_100757024

18. Thromboxane-A synthase, EC 5.3.99.5
   prostaglandin h2 -> thromboxane a2  (endoplasmic reticulum)
   Genes: G_100772642

19. RE3477
   h2o [endoplasmic reticulum] + thromboxane a2 [endoplasmic reticulum] <-> 2 proton [cytosol] + 11-Dehydro-thromboxane B2 [cytosol]

20. Prostaglandin-Endoperoxide Synthase
   2 o2 + dihomo-gamma-linolenic acid (n-6) -> prostaglandin g1  (cytosol)
   Genes: G_100751220 or G_100770867

21. Leukotriene C4 carboxypeptidase
   h2o + leukotriene c4 er <-> glycine + leukotriene f4 cytosol  (cytosol)

22. Leukotriene D4 dipeptidase, EC 3.4.14.6
   h2o + leukotriene d4 er <-> glycine + leukotriene e4 cytosol  (cytosol)

23. Gamma-glutamyltransferase, EC 2.3.2.-
   l-glutamate(1-) + leukotriene e4 cytosol <-> h2o + leukotriene f4 cytosol  (cytosol)
   Genes: G_100758668

24. Leukotriene C4 synthase, EC 4.4.1.20
   reduced glutathione + leukotriene a4 cytosol -> leukotriene c4 er  (endoplasmic reticulum)
   Genes: G_100764249 or G_100759236 or G_100774867

25. Gamma-glutamyltransferase 5, EC 3.4.19.14
   h2o + leukotriene c4 er <-> l-glutamate(1-) + leukotriene d4 er  (endoplasmic reticulum)
   Genes: G_100764088

26. cytochrome P450 4B1
   o2 + proton + nicotinamide adenine dinucleotide phosphate - reduced + arachidonic acid -> h2o + nicotinamide adenine dinucleotide phosphate + 12-hydroxyeicosatetraenoate  (endoplasmic reticulum)
   Genes: (G_100769255 and G_107976996) or (G_100754177 and G_107976996) or (G_100771787 and G_107976996)

27. cytochrome p450 4F12/4F2
   o2 + proton + nicotinamide adenine dinucleotide phosphate - reduced + arachidonic acid -> h2o + nicotinamide adenine dinucleotide phosphate + w-hydroxyl arachidonic acid  (endoplasmic reticulum)
   Genes: (G_100761725 and G_107976996) or (G_100774306 and G_107976996) or (G_100773614 and G_107976996) or (G_100767149 and G_107976996)

28. cytochrome p450 leukotriene B4
   1.5 o2 + nicotinamide adenine dinucleotide phosphate - reduced + w-hydroxyl leukotriene b4 -> 2 h2o + nicotinamide adenine dinucleotide phosphate + w-carboxy leukotriene b4  (endoplasmic reticulum)

29. RE3012
   h2o + nicotinamide adenine dinucleotide + 20-oxo-leukotriene b4 <-> 2 proton + nicotinamide adenine dinucleotide - reduced + w-carboxy leukotriene b4  (endoplasmic reticulum)
   Genes: G_100757658 or G_100757371

30. RE3016
   h2o + proton + w-carboxy leukotriene b4 <-> 20-trihydroxy-leukotriene-b4  (endoplasmic reticulum)

31. Prostaglandin G/H synthase
   proton + 2 o2 + nicotinamide adenine dinucleotide phosphate - reduced + arachidonic acid -> h2o + nicotinamide adenine dinucleotide phosphate + prostaglandin h2  (cytosol)
   Genes: G_100751220 or G_100770867

32. Prostaglandin-H2 D-isomerase [Precursor], EC 5.3.99.2
   prostaglandin h2 <-> prostaglandin d2  (cytosol)
   Genes: G_100768035

33. (5Z, 13E)- (15S)-9Alpha, 11Alpha, 15-Trihydroxyprosta-5, 13-Dienoate:NADP+ 11-Oxidoreductase
   proton + nicotinamide adenine dinucleotide phosphate - reduced + prostaglandin d2 <-> nicotinamide adenine dinucleotide phosphate + prostaglandin f2alpha  (cytosol)

34. HMR 1325
   nicotinamide adenine dinucleotide + prostaglandin f2alpha -> proton + nicotinamide adenine dinucleotide - reduced + prostaglandin h2  (cytosol)

35. Prostaglandin-E Synthase, EC 5.3.99.3
   prostaglandin h2 -> prostaglandin e2  (cytosol)
   Genes: G_100774202

36. Carbonyl reductase [NADPH] 1, EC 1.1.1.189
   proton + nicotinamide adenine dinucleotide phosphate - reduced + prostaglandin e2 -> nicotinamide adenine dinucleotide phosphate + prostaglandin f2alpha  (cytosol)
   Genes: G_100689020 or G_100752270 or G_100689019 or G_100753466

37. Formation of 15-Keto-Prostaglandin F2A
   nicotinamide adenine dinucleotide + prostaglandin f2alpha <-> proton + nicotinamide adenine dinucleotide - reduced + 15-keto-prostaglandin f2a  (cytosol)
   Genes: G_100755116

38. Prostaglandin F2alpha synthase
   oxidized thioredoxin + prostaglandin h2 -> reduced thioredoxin + prostaglandin f2alpha  (cytosol)
   Genes: G_100755514

39. Prostaglandin G/H synthase
   2 o2 + proton + nicotinamide adenine dinucleotide phosphate - reduced + arachidonic acid -> h2o + nicotinamide adenine dinucleotide phosphate + prostaglandin h2  (endoplasmic reticulum)
   Genes: G_100751220 or G_100770867

40. RE2079
   prostaglandin d2 <-> h2o + prostaglandin j2  (endoplasmic reticulum)

41. RE3421
   prostaglandin j2 <-> delta12-prostaglandin j2  (endoplasmic reticulum)

42. RE3524
   prostaglandin d2 <-> h2o + delta12-prostaglandin j2  (endoplasmic reticulum)

43. RE3010
   nicotinamide adenine dinucleotide + leukotriene b4(1-) <-> proton + nicotinamide adenine dinucleotide - reduced + 12-oxo-leukotriene b4  (mitochondrion)
   Genes: G_100771290

44. RE3011
   nicotinamide adenine dinucleotide + w-hydroxyl leukotriene b4 <-> proton + nicotinamide adenine dinucleotide - reduced + 20-oxo-leukotriene b4  (endoplasmic reticulum)

45. RE3017
   h2o + 20-oxo-leukotriene b4 <-> 20-dihydroxyleukotriene b4  (endoplasmic reticulum)

46. RE3015
   o2 + proton + nicotinamide adenine dinucleotide phosphate - reduced + 20-dihydroxyleukotriene b4 -> h2o + nicotinamide adenine dinucleotide phosphate + 20-trihydroxy-leukotriene-b4  (endoplasmic reticulum)

47. RE3012
   h2o + nicotinamide adenine dinucleotide + 20-oxo-leukotriene b4 <-> 2 proton + nicotinamide adenine dinucleotide - reduced + w-carboxy leukotriene b4  (cytosol)
   Genes: G_100758951 or G_100757371

48. RE3014
   o2 + proton + nicotinamide adenine dinucleotide phosphate - reduced + w-hydroxyl leukotriene b4 -> h2o + nicotinamide adenine dinucleotide phosphate + 20-dihydroxyleukotriene b4  (endoplasmic reticulum)

49. RE3432
   proton + nicotinamide adenine dinucleotide phosphate - reduced + 10,11-dihydro-12-oxo-ltb4 <-> nicotinamide adenine dinucleotide phosphate + 10,11-dihydro-12-epi-leukotriene b4  (mitochondrion)
   Genes: G_100771290

50. RE3446
   coenzyme a + atp c10h12n5o13p3 + 10,11-dihydro-12-epi-leukotriene b4 <-> amp c10h12n5o7p + diphosphate + 10,11-dihydro-ltb4-coa  (mitochondrion)
   Genes: G_100762894 or G_100773264 or G_100752583 or G_100751492 or G_100760496

51. RE3432
   proton + nicotinamide adenine dinucleotide phosphate - reduced + 10,11-dihydro-12-oxo-ltb4 <-> nicotinamide adenine dinucleotide phosphate + 10,11-dihydro-12-epi-leukotriene b4  (peroxisome)
   Genes: G_100771290

52. RE3446
   coenzyme a + atp c10h12n5o13p3 + 10,11-dihydro-12-epi-leukotriene b4 <-> diphosphate + amp c10h12n5o7p + 10,11-dihydro-ltb4-coa  (peroxisome)
   Genes: G_100762894 or G_100752583 or G_100751492 or G_100760496 or G_100754190 or G_100773264

53. RE3485
   o2 + 5,8,11,14,17-eicosapentenoic acid -> 5-hydroperoxy-epa  (cytosol)

54. RE3493
   2 proton + 5-hydroperoxy-epa <-> h2o + 5-hepe; 5-hydroxyeicosapentaenoate  (cytosol)

55. RE3496
   pgh3 <-> prostaglandin e3  (cytosol)

56. RE3496
   pgh3 <-> prostaglandin e3  (nucleus)
   Genes: G_100774202

57. RE3587
   prostaglandin h1 <-> prostaglandin e1  (cytosol)

58. RE3568
   prostaglandin e1 <-> h2o + prostaglandin a1(1-)  (cytosol)

59. RE3556, EC 5.3.3.9
   prostaglandin a1(1-) <-> prostaglandin c1(1-)  (cytosol)

60. RE3565
   prostaglandin c1(1-) <-> prostaglandin-b1  (cytosol)

61. Formation of Thromboxane B2
   h2o + thromboxane a2 <-> thromboxane-b2  (cytosol)
   Genes: G_100765567

62. Prostaglandin-A2 Delta-Isomerase
   proton + prostaglandin a2 <-> prostaglandin c2  (cytosol)

63. Prostaglandin-C2 Delta-Isomerase
   prostaglandin c2 <-> prostaglandin-b2  (cytosol)